Streptomycin biosynthesis in Herbaspirillum seropedicae
Subsystem of KBase model GCF_001040945.1, a genome-scale metabolic model of Herbaspirillum seropedicae. It holds 7 reactions and 8 genes.
The model file names no subsystems; reactions are grouped by the subsystem or pathway that their identifiers have in BiGG, VMH, KEGG or MetaCyc, so a group may be only a fragment of its pathway.

1. dTTP:alpha-D-glucose-1-phosphate thymidylyltransferase, EC 2.7.7.24
   Glucose-1-phosphate + TTP <=> PPi + dTDPglucose  (cytosol)
   Genes: murU [ACP92_RS03515]
   KEGG R02328

2. dTDPglucose 4,6-hydro-lyase, EC 4.2.1.46
   dTDPglucose => H2O + dTDP-4-oxo-6-deoxy-D-glucose  (cytosol)
   Genes: rfbB [ACP92_RS22000]
   KEGG R06513

3. dTDP-4-dehydro-6-deoxy-D-glucose 3,5-epimerase, EC 5.1.3.13
   dTDP-4-oxo-6-deoxy-D-glucose <=> dTDP-4-oxo-L-rhamnose  (cytosol)
   Genes: rfbC [ACP92_RS22005]
   KEGG R06514

4. dTDP-6-deoxy-L-mannose:NADP+ 4-oxidoreductase, EC 1.1.1.133
   NADP + dTDP-rhamnose <=> NADPH + H+ + dTDP-4-oxo-L-rhamnose  (cytosol)
   Genes: rfbD [ACP92_RS21805]
   KEGG R02777

5. 1D-myo-Inositol 3-phosphate phosphohydrolase, EC 3.1.3.25
   H2O + Inositol 3-phosphate => Phosphate + L-Inositol  (cytosol)
   Genes: ACP92_RS08545
   KEGG R01187

6. myo-Inositol:NAD+ 2-oxidoreductase, EC 1.1.1.18
   NAD + L-Inositol <=> NADH + H+ + 2-Inosose  (cytosol)
   Genes: iolG [ACP92_RS12065] and ACP92_RS12070
   KEGG R01183

7. ATP:D-glucose 6-phosphotransferase, EC 2.7.1.1, 2.7.1.2
   ATP + D-Glucose <=> ADP + H+ + D-glucose-6-phosphate  (cytosol)
   Genes: ACP92_RS17820
   KEGG R00299

Genes: rfbC, rfbB, iolG, ACP92_RS12070, murU, ACP92_RS08545, ACP92_RS17820, rfbD